One subsystem of AGORA2 Enterococcus faecalis SF339, a genome-scale metabolic model of Enterococcus faecalis SF339, version 2.01: 5 reactions and 5 genes.

reaction | equation | compartment | EC | gene rule | PMID
Hydroxymethylglutaryl CoA synthase | Coenzyme A + proton + Hydroxymethylglutaryl-CoA <=> Acetoacetyl-CoA + Acetyl-CoA + Water | cytosol | 2.3.3.10 | WOG_RS10630 | -
Mevalonate Kinase (ATP) Cytosol | ATP + (R)-mevalonate => (R)-5-phosphonatomevalonate(3-) + ADP + proton | cytosol | - | WOG_RS08235 | -
Phosphomevalonate Kinase, Cytosol | (R)-5-phosphonatomevalonate(3-) + ATP => (R)-5-Diphosphomevalonate + ADP | cytosol | - | WOG_RS08225 | -
Diphosphomevalonate Decarboxylase, Cytosol | (R)-5-Diphosphomevalonate + ATP => ADP + Carbon dioxide + Isopentenyl diphosphate + hydrogenphosphate | cytosol | - | WOG_RS08230 | -
Isopentenyl-Diphosphate D-Isomerase | Isopentenyl diphosphate <=> Dimethylallyl diphosphate | cytosol | 5.3.3.2 | WOG_RS08220 | -

Genes: WOG_RS08230, WOG_RS10630, WOG_RS08220, WOG_RS08235, WOG_RS08225

Subsystem: Squalene and cholesterol synthesis